Estrogen metabolism in Homo sapiens (part 2 of 4)
Subsystem of ecModel_batch (SysBioChalmers/EnzymeConstrained_humanModels), a genome-scale metabolic model of Homo sapiens. It holds 791 reactions and 32 genes.

211. (No3)
   2.0276e-07 prot_P09211 [extracellular] + pmet_HMR_2106 [cytosol] → 2-hydroxy-17beta-estradiol-4-S-glutathione [cytosol]
   Genes: GSTP1

212. (No4)
   2.0276e-07 prot_Q99735 [extracellular] + pmet_HMR_2106 [cytosol] → 2-hydroxy-17beta-estradiol-4-S-glutathione [cytosol]
   Genes: MGST2

213. (No5)
   2.0276e-07 prot_O43708 [extracellular] + pmet_HMR_2106 [cytosol] → 2-hydroxy-17beta-estradiol-4-S-glutathione [cytosol]
   Genes: GSTZ1

214. (No6)
   2.0276e-07 prot_P0CG30 [extracellular] + pmet_HMR_2106 [cytosol] → 2-hydroxy-17beta-estradiol-4-S-glutathione [cytosol]
   Genes: GSTT2B

215. (No7)
   2.0276e-07 prot_P21266 [extracellular] + pmet_HMR_2106 [cytosol] → 2-hydroxy-17beta-estradiol-4-S-glutathione [cytosol]
   Genes: GSTM3

216. (No8)
   2.0276e-07 prot_O14880 [extracellular] + pmet_HMR_2106 [cytosol] → 2-hydroxy-17beta-estradiol-4-S-glutathione [cytosol]
   Genes: MGST3

217. (No9)
   2.0276e-07 prot_P78417 [extracellular] + pmet_HMR_2106 [cytosol] → 2-hydroxy-17beta-estradiol-4-S-glutathione [cytosol]
   Genes: GSTO1

218. (No10)
   2.0276e-07 prot_Q03013 [extracellular] + pmet_HMR_2106 [cytosol] → 2-hydroxy-17beta-estradiol-4-S-glutathione [cytosol]
   Genes: GSTM4

219. (No11)
   2.0276e-07 prot_O15217 [extracellular] + pmet_HMR_2106 [cytosol] → 2-hydroxy-17beta-estradiol-4-S-glutathione [cytosol]
   Genes: GSTA4

220. (No12)
   2.0276e-07 prot_Q9Y2Q3 [extracellular] + pmet_HMR_2106 [cytosol] → 2-hydroxy-17beta-estradiol-4-S-glutathione [cytosol]
   Genes: GSTK1

221. (No13)
   2.0276e-07 prot_P28161 [extracellular] + pmet_HMR_2106 [cytosol] → 2-hydroxy-17beta-estradiol-4-S-glutathione [cytosol]
   Genes: GSTM2

222. (reversible) (No2)
   2.8935e-08 prot_Q9H4Y5 [extracellular] + pmet_HMR_2095_REV [cytosol] → 17beta-estradiol-3,4-quinone [cytosol] + GSH [cytosol]
   Genes: GSTO2

223. (reversible) (No3)
   2.8935e-08 prot_P09211 [extracellular] + pmet_HMR_2095_REV [cytosol] → 17beta-estradiol-3,4-quinone [cytosol] + GSH [cytosol]
   Genes: GSTP1

224. (reversible) (No4)
   2.8935e-08 prot_Q99735 [extracellular] + pmet_HMR_2095_REV [cytosol] → 17beta-estradiol-3,4-quinone [cytosol] + GSH [cytosol]
   Genes: MGST2

225. (reversible) (No5)
   2.8935e-08 prot_O43708 [extracellular] + pmet_HMR_2095_REV [cytosol] → 17beta-estradiol-3,4-quinone [cytosol] + GSH [cytosol]
   Genes: GSTZ1

226. (reversible) (No6)
   2.8935e-08 prot_P0CG30 [extracellular] + pmet_HMR_2095_REV [cytosol] → 17beta-estradiol-3,4-quinone [cytosol] + GSH [cytosol]
   Genes: GSTT2B

227. (reversible) (No7)
   2.8935e-08 prot_P21266 [extracellular] + pmet_HMR_2095_REV [cytosol] → 17beta-estradiol-3,4-quinone [cytosol] + GSH [cytosol]
   Genes: GSTM3

228. (reversible) (No8)
   2.8935e-08 prot_O14880 [extracellular] + pmet_HMR_2095_REV [cytosol] → 17beta-estradiol-3,4-quinone [cytosol] + GSH [cytosol]
   Genes: MGST3

229. (reversible) (No9)
   2.8935e-08 prot_P78417 [extracellular] + pmet_HMR_2095_REV [cytosol] → 17beta-estradiol-3,4-quinone [cytosol] + GSH [cytosol]
   Genes: GSTO1

230. (reversible) (No10)
   2.8935e-08 prot_Q03013 [extracellular] + pmet_HMR_2095_REV [cytosol] → 17beta-estradiol-3,4-quinone [cytosol] + GSH [cytosol]
   Genes: GSTM4

231. (reversible) (No11)
   2.8935e-08 prot_O15217 [extracellular] + pmet_HMR_2095_REV [cytosol] → 17beta-estradiol-3,4-quinone [cytosol] + GSH [cytosol]
   Genes: GSTA4

232. (reversible) (No12)
   2.8935e-08 prot_Q9Y2Q3 [extracellular] + pmet_HMR_2095_REV [cytosol] → 17beta-estradiol-3,4-quinone [cytosol] + GSH [cytosol]
   Genes: GSTK1

233. (reversible) (No13)
   2.8935e-08 prot_P28161 [extracellular] + pmet_HMR_2095_REV [cytosol] → 17beta-estradiol-3,4-quinone [cytosol] + GSH [cytosol]
   Genes: GSTM2

234. (No2)
   2.0276e-07 prot_Q9H4Y5 [extracellular] + pmet_HMR_2095 [cytosol] → 4-hydroxy-17beta-estradiol-2-S-glutathione [cytosol]
   Genes: GSTO2

235. (No3)
   2.0276e-07 prot_P09211 [extracellular] + pmet_HMR_2095 [cytosol] → 4-hydroxy-17beta-estradiol-2-S-glutathione [cytosol]
   Genes: GSTP1

236. (No4)
   2.0276e-07 prot_Q99735 [extracellular] + pmet_HMR_2095 [cytosol] → 4-hydroxy-17beta-estradiol-2-S-glutathione [cytosol]
   Genes: MGST2

237. (No5)
   2.0276e-07 prot_O43708 [extracellular] + pmet_HMR_2095 [cytosol] → 4-hydroxy-17beta-estradiol-2-S-glutathione [cytosol]
   Genes: GSTZ1

238. (No6)
   2.0276e-07 prot_P0CG30 [extracellular] + pmet_HMR_2095 [cytosol] → 4-hydroxy-17beta-estradiol-2-S-glutathione [cytosol]
   Genes: GSTT2B

239. (No7)
   2.0276e-07 prot_P21266 [extracellular] + pmet_HMR_2095 [cytosol] → 4-hydroxy-17beta-estradiol-2-S-glutathione [cytosol]
   Genes: GSTM3

240. (No8)
   2.0276e-07 prot_O14880 [extracellular] + pmet_HMR_2095 [cytosol] → 4-hydroxy-17beta-estradiol-2-S-glutathione [cytosol]
   Genes: MGST3

241. (No9)
   2.0276e-07 prot_P78417 [extracellular] + pmet_HMR_2095 [cytosol] → 4-hydroxy-17beta-estradiol-2-S-glutathione [cytosol]
   Genes: GSTO1

242. (No10)
   2.0276e-07 prot_Q03013 [extracellular] + pmet_HMR_2095 [cytosol] → 4-hydroxy-17beta-estradiol-2-S-glutathione [cytosol]
   Genes: GSTM4

243. (No11)
   2.0276e-07 prot_O15217 [extracellular] + pmet_HMR_2095 [cytosol] → 4-hydroxy-17beta-estradiol-2-S-glutathione [cytosol]
   Genes: GSTA4

244. (No12)
   2.0276e-07 prot_Q9Y2Q3 [extracellular] + pmet_HMR_2095 [cytosol] → 4-hydroxy-17beta-estradiol-2-S-glutathione [cytosol]
   Genes: GSTK1

245. (No13)
   2.0276e-07 prot_P28161 [extracellular] + pmet_HMR_2095 [cytosol] → 4-hydroxy-17beta-estradiol-2-S-glutathione [cytosol]
   Genes: GSTM2

246. (No2)
   2.8935e-08 prot_Q9H4Y5 [extracellular] + pmet_HMR_2072 [cytosol] → estrone-2,3-quinone [cytosol] + GSH [cytosol]
   Genes: GSTO2

247. (No3)
   2.8935e-08 prot_P09211 [extracellular] + pmet_HMR_2072 [cytosol] → estrone-2,3-quinone [cytosol] + GSH [cytosol]
   Genes: GSTP1

248. (No4)
   2.8935e-08 prot_Q99735 [extracellular] + pmet_HMR_2072 [cytosol] → estrone-2,3-quinone [cytosol] + GSH [cytosol]
   Genes: MGST2

249. (No5)
   2.8935e-08 prot_O43708 [extracellular] + pmet_HMR_2072 [cytosol] → estrone-2,3-quinone [cytosol] + GSH [cytosol]
   Genes: GSTZ1

250. (No6)
   2.8935e-08 prot_P0CG30 [extracellular] + pmet_HMR_2072 [cytosol] → estrone-2,3-quinone [cytosol] + GSH [cytosol]
   Genes: GSTT2B

251. (No7)
   2.8935e-08 prot_P21266 [extracellular] + pmet_HMR_2072 [cytosol] → estrone-2,3-quinone [cytosol] + GSH [cytosol]
   Genes: GSTM3

252. (No8)
   2.8935e-08 prot_O14880 [extracellular] + pmet_HMR_2072 [cytosol] → estrone-2,3-quinone [cytosol] + GSH [cytosol]
   Genes: MGST3

253. (No9)
   2.8935e-08 prot_P78417 [extracellular] + pmet_HMR_2072 [cytosol] → estrone-2,3-quinone [cytosol] + GSH [cytosol]
   Genes: GSTO1

254. (No10)
   2.8935e-08 prot_Q03013 [extracellular] + pmet_HMR_2072 [cytosol] → estrone-2,3-quinone [cytosol] + GSH [cytosol]
   Genes: GSTM4

255. (No11)
   2.8935e-08 prot_O15217 [extracellular] + pmet_HMR_2072 [cytosol] → estrone-2,3-quinone [cytosol] + GSH [cytosol]
   Genes: GSTA4

256. (No12)
   2.8935e-08 prot_Q9Y2Q3 [extracellular] + pmet_HMR_2072 [cytosol] → estrone-2,3-quinone [cytosol] + GSH [cytosol]
   Genes: GSTK1

257. (No13)
   2.8935e-08 prot_P28161 [extracellular] + pmet_HMR_2072 [cytosol] → estrone-2,3-quinone [cytosol] + GSH [cytosol]
   Genes: GSTM2

258. (reversible) (No2)
   2.0276e-07 prot_Q9H4Y5 [extracellular] + pmet_HMR_2072_REV [cytosol] → 2-hydroxyestrone-4-S-glutathione [cytosol]
   Genes: GSTO2

259. (reversible) (No3)
   2.0276e-07 prot_P09211 [extracellular] + pmet_HMR_2072_REV [cytosol] → 2-hydroxyestrone-4-S-glutathione [cytosol]
   Genes: GSTP1

260. (reversible) (No4)
   2.0276e-07 prot_Q99735 [extracellular] + pmet_HMR_2072_REV [cytosol] → 2-hydroxyestrone-4-S-glutathione [cytosol]
   Genes: MGST2

261. (reversible) (No5)
   2.0276e-07 prot_O43708 [extracellular] + pmet_HMR_2072_REV [cytosol] → 2-hydroxyestrone-4-S-glutathione [cytosol]
   Genes: GSTZ1

262. (reversible) (No6)
   2.0276e-07 prot_P0CG30 [extracellular] + pmet_HMR_2072_REV [cytosol] → 2-hydroxyestrone-4-S-glutathione [cytosol]
   Genes: GSTT2B

263. (reversible) (No7)
   2.0276e-07 prot_P21266 [extracellular] + pmet_HMR_2072_REV [cytosol] → 2-hydroxyestrone-4-S-glutathione [cytosol]
   Genes: GSTM3

264. (reversible) (No8)
   2.0276e-07 prot_O14880 [extracellular] + pmet_HMR_2072_REV [cytosol] → 2-hydroxyestrone-4-S-glutathione [cytosol]
   Genes: MGST3

265. (reversible) (No9)
   2.0276e-07 prot_P78417 [extracellular] + pmet_HMR_2072_REV [cytosol] → 2-hydroxyestrone-4-S-glutathione [cytosol]
   Genes: GSTO1

266. (reversible) (No10)
   2.0276e-07 prot_Q03013 [extracellular] + pmet_HMR_2072_REV [cytosol] → 2-hydroxyestrone-4-S-glutathione [cytosol]
   Genes: GSTM4

267. (reversible) (No11)
   2.0276e-07 prot_O15217 [extracellular] + pmet_HMR_2072_REV [cytosol] → 2-hydroxyestrone-4-S-glutathione [cytosol]
   Genes: GSTA4

268. (reversible) (No12)
   2.0276e-07 prot_Q9Y2Q3 [extracellular] + pmet_HMR_2072_REV [cytosol] → 2-hydroxyestrone-4-S-glutathione [cytosol]
   Genes: GSTK1

269. (reversible) (No13)
   2.0276e-07 prot_P28161 [extracellular] + pmet_HMR_2072_REV [cytosol] → 2-hydroxyestrone-4-S-glutathione [cytosol]
   Genes: GSTM2

270. (No2)
   2.8935e-08 prot_Q9H4Y5 [extracellular] + pmet_HMR_2068 [cytosol] → estrone-2,3-quinone [cytosol] + GSH [cytosol]
   Genes: GSTO2

271. (No3)
   2.8935e-08 prot_P09211 [extracellular] + pmet_HMR_2068 [cytosol] → estrone-2,3-quinone [cytosol] + GSH [cytosol]
   Genes: GSTP1

272. (No4)
   2.8935e-08 prot_Q99735 [extracellular] + pmet_HMR_2068 [cytosol] → estrone-2,3-quinone [cytosol] + GSH [cytosol]
   Genes: MGST2

273. (No5)
   2.8935e-08 prot_O43708 [extracellular] + pmet_HMR_2068 [cytosol] → estrone-2,3-quinone [cytosol] + GSH [cytosol]
   Genes: GSTZ1

274. (No6)
   2.8935e-08 prot_P0CG30 [extracellular] + pmet_HMR_2068 [cytosol] → estrone-2,3-quinone [cytosol] + GSH [cytosol]
   Genes: GSTT2B

275. (No7)
   2.8935e-08 prot_P21266 [extracellular] + pmet_HMR_2068 [cytosol] → estrone-2,3-quinone [cytosol] + GSH [cytosol]
   Genes: GSTM3

276. (No8)
   2.8935e-08 prot_O14880 [extracellular] + pmet_HMR_2068 [cytosol] → estrone-2,3-quinone [cytosol] + GSH [cytosol]
   Genes: MGST3

277. (No9)
   2.8935e-08 prot_P78417 [extracellular] + pmet_HMR_2068 [cytosol] → estrone-2,3-quinone [cytosol] + GSH [cytosol]
   Genes: GSTO1

278. (No10)
   2.8935e-08 prot_Q03013 [extracellular] + pmet_HMR_2068 [cytosol] → estrone-2,3-quinone [cytosol] + GSH [cytosol]
   Genes: GSTM4

279. (No11)
   2.8935e-08 prot_O15217 [extracellular] + pmet_HMR_2068 [cytosol] → estrone-2,3-quinone [cytosol] + GSH [cytosol]
   Genes: GSTA4

280. (No12)
   2.8935e-08 prot_Q9Y2Q3 [extracellular] + pmet_HMR_2068 [cytosol] → estrone-2,3-quinone [cytosol] + GSH [cytosol]
   Genes: GSTK1

281. (No13)
   2.8935e-08 prot_P28161 [extracellular] + pmet_HMR_2068 [cytosol] → estrone-2,3-quinone [cytosol] + GSH [cytosol]
   Genes: GSTM2

282. (arm)
   2-hydroxyestrone-1-S-glutathione → pmet_HMR_2069  (mitochondria)
   Genes: MGST1 or GSTO2 or GSTP1 or MGST2 or GSTT2 or GSTZ1 or GSTT2B or GSTM3 or MGST3 or GSTO1 or GSTM4 or GSTA4 or GSTK1 or GSTM2

283. (No1)
   2.8935e-08 prot_P10620 [extracellular] + pmet_HMR_2069 [mitochondria] → estrone-2,3-quinone [mitochondria] + GSH [mitochondria]
   Genes: MGST1

284. (reversible) (arm)
   estrone-2,3-quinone + GSH → pmet_HMR_2069_REV  (mitochondria)
   Genes: MGST1 or GSTO2 or GSTP1 or MGST2 or GSTT2 or GSTZ1 or GSTT2B or GSTM3 or MGST3 or GSTO1 or GSTM4 or GSTA4 or GSTK1 or GSTM2

285. (reversible) (No1)
   2.0276e-07 prot_P10620 [extracellular] + pmet_HMR_2069_REV [mitochondria] → 2-hydroxyestrone-1-S-glutathione [mitochondria]
   Genes: MGST1

286. (reversible) (No2)
   2.0276e-07 prot_Q9H4Y5 [extracellular] + pmet_HMR_2069_REV [mitochondria] → 2-hydroxyestrone-1-S-glutathione [mitochondria]
   Genes: GSTO2

287. (reversible) (No3)
   2.0276e-07 prot_P09211 [extracellular] + pmet_HMR_2069_REV [mitochondria] → 2-hydroxyestrone-1-S-glutathione [mitochondria]
   Genes: GSTP1

288. (reversible) (No4)
   2.0276e-07 prot_Q99735 [extracellular] + pmet_HMR_2069_REV [mitochondria] → 2-hydroxyestrone-1-S-glutathione [mitochondria]
   Genes: MGST2

289. (reversible) (No5)
   2.0276e-07 prot_O43708 [extracellular] + pmet_HMR_2069_REV [mitochondria] → 2-hydroxyestrone-1-S-glutathione [mitochondria]
   Genes: GSTZ1

290. (reversible) (No6)
   2.0276e-07 prot_P0CG30 [extracellular] + pmet_HMR_2069_REV [mitochondria] → 2-hydroxyestrone-1-S-glutathione [mitochondria]
   Genes: GSTT2B

291. (reversible) (No7)
   2.0276e-07 prot_P21266 [extracellular] + pmet_HMR_2069_REV [mitochondria] → 2-hydroxyestrone-1-S-glutathione [mitochondria]
   Genes: GSTM3

292. (reversible) (No8)
   2.0276e-07 prot_O14880 [extracellular] + pmet_HMR_2069_REV [mitochondria] → 2-hydroxyestrone-1-S-glutathione [mitochondria]
   Genes: MGST3

293. (reversible) (No9)
   2.0276e-07 prot_P78417 [extracellular] + pmet_HMR_2069_REV [mitochondria] → 2-hydroxyestrone-1-S-glutathione [mitochondria]
   Genes: GSTO1

294. (reversible) (No10)
   2.0276e-07 prot_Q03013 [extracellular] + pmet_HMR_2069_REV [mitochondria] → 2-hydroxyestrone-1-S-glutathione [mitochondria]
   Genes: GSTM4

295. (reversible) (No11)
   2.0276e-07 prot_O15217 [extracellular] + pmet_HMR_2069_REV [mitochondria] → 2-hydroxyestrone-1-S-glutathione [mitochondria]
   Genes: GSTA4

296. (reversible) (No12)
   2.0276e-07 prot_Q9Y2Q3 [extracellular] + pmet_HMR_2069_REV [mitochondria] → 2-hydroxyestrone-1-S-glutathione [mitochondria]
   Genes: GSTK1

297. (reversible) (No13)
   2.0276e-07 prot_P28161 [extracellular] + pmet_HMR_2069_REV [mitochondria] → 2-hydroxyestrone-1-S-glutathione [mitochondria]
   Genes: GSTM2

298. (reversible) (arm)
   estrone-2,3-quinone + GSH → pmet_HMR_2073_REV  (mitochondria)
   Genes: MGST1 or GSTO2 or GSTP1 or MGST2 or GSTT2 or GSTZ1 or GSTT2B or GSTM3 or MGST3 or GSTO1 or GSTM4 or GSTA4 or GSTK1 or GSTM2

299. (reversible) (No1)
   2.0276e-07 prot_P10620 [extracellular] + pmet_HMR_2073_REV [mitochondria] → 2-hydroxyestrone-4-S-glutathione [mitochondria]
   Genes: MGST1

300. (arm)
   2-hydroxyestrone-4-S-glutathione → pmet_HMR_2073  (mitochondria)
   Genes: MGST1 or GSTO2 or GSTP1 or MGST2 or GSTT2 or GSTZ1 or GSTT2B or GSTM3 or MGST3 or GSTO1 or GSTM4 or GSTA4 or GSTK1 or GSTM2

301. (No1)
   2.8935e-08 prot_P10620 [extracellular] + pmet_HMR_2073 [mitochondria] → estrone-2,3-quinone [mitochondria] + GSH [mitochondria]
   Genes: MGST1

302. (arm)
   17beta-estradiol-3,4-quinone + GSH → pmet_HMR_2096  (mitochondria)
   Genes: MGST1 or GSTO2 or GSTP1 or MGST2 or GSTT2 or GSTZ1 or GSTT2B or GSTM3 or MGST3 or GSTO1 or GSTM4 or GSTA4 or GSTK1 or GSTM2

303. (No1)
   2.0276e-07 prot_P10620 [extracellular] + pmet_HMR_2096 [mitochondria] → 4-hydroxy-17beta-estradiol-2-S-glutathione [mitochondria]
   Genes: MGST1

304. (reversible) (arm)
   4-hydroxy-17beta-estradiol-2-S-glutathione → pmet_HMR_2096_REV  (mitochondria)
   Genes: MGST1 or GSTO2 or GSTP1 or MGST2 or GSTT2 or GSTZ1 or GSTT2B or GSTM3 or MGST3 or GSTO1 or GSTM4 or GSTA4 or GSTK1 or GSTM2

305. (reversible) (No1)
   2.8935e-08 prot_P10620 [extracellular] + pmet_HMR_2096_REV [mitochondria] → 17beta-estradiol-3,4-quinone [mitochondria] + GSH [mitochondria]
   Genes: MGST1

306. (arm)
   17beta-estradiol-2,3-quinone + GSH → pmet_HMR_2107  (mitochondria)
   Genes: MGST1 or GSTO2 or GSTP1 or MGST2 or GSTT2 or GSTZ1 or GSTT2B or GSTM3 or MGST3 or GSTO1 or GSTM4 or GSTA4 or GSTK1 or GSTM2

307. (No1)
   2.0276e-07 prot_P10620 [extracellular] + pmet_HMR_2107 [mitochondria] → 2-hydroxy-17beta-estradiol-4-S-glutathione [mitochondria]
   Genes: MGST1

308. (reversible) (arm)
   2-hydroxy-17beta-estradiol-4-S-glutathione → pmet_HMR_2107_REV  (mitochondria)
   Genes: MGST1 or GSTO2 or GSTP1 or MGST2 or GSTT2 or GSTZ1 or GSTT2B or GSTM3 or MGST3 or GSTO1 or GSTM4 or GSTA4 or GSTK1 or GSTM2

309. (reversible) (No1)
   2.8935e-08 prot_P10620 [extracellular] + pmet_HMR_2107_REV [mitochondria] → 17beta-estradiol-2,3-quinone [mitochondria] + GSH [mitochondria]
   Genes: MGST1

310. (arm)
   17beta-estradiol-2,3-quinone + GSH → pmet_HMR_2111  (mitochondria)
   Genes: MGST1 or GSTO2 or GSTP1 or MGST2 or GSTT2 or GSTZ1 or GSTT2B or GSTM3 or MGST3 or GSTO1 or GSTM4 or GSTA4 or GSTK1 or GSTM2

311. (No1)
   2.0276e-07 prot_P10620 [extracellular] + pmet_HMR_2111 [mitochondria] → 2-hydroxy-17beta-estradiol-1-S-glutathione [mitochondria]
   Genes: MGST1

312. (reversible) (arm)
   2-hydroxy-17beta-estradiol-1-S-glutathione → pmet_HMR_2111_REV  (mitochondria)
   Genes: MGST1 or GSTO2 or GSTP1 or MGST2 or GSTT2 or GSTZ1 or GSTT2B or GSTM3 or MGST3 or GSTO1 or GSTM4 or GSTA4 or GSTK1 or GSTM2

313. (reversible) (No1)
   2.8935e-08 prot_P10620 [extracellular] + pmet_HMR_2111_REV [mitochondria] → 17beta-estradiol-2,3-quinone [mitochondria] + GSH [mitochondria]
   Genes: MGST1

314. (reversible) (arm)
   estrone-3,4-quinone + GSH → pmet_HMR_2084_REV  (mitochondria)
   Genes: MGST1 or GSTO2 or GSTP1 or MGST2 or GSTT2 or GSTZ1 or GSTT2B or GSTM3 or MGST3 or GSTO1 or GSTM4 or GSTA4 or GSTK1 or GSTM2

315. (reversible) (No1)
   2.0276e-07 prot_P10620 [extracellular] + pmet_HMR_2084_REV [mitochondria] → 4-hydroxyestrone-2-S-glutathione [mitochondria]
   Genes: MGST1

316. (arm)
   4-hydroxyestrone-2-S-glutathione → pmet_HMR_2084  (mitochondria)
   Genes: MGST1 or GSTO2 or GSTP1 or MGST2 or GSTT2 or GSTZ1 or GSTT2B or GSTM3 or MGST3 or GSTO1 or GSTM4 or GSTA4 or GSTK1 or GSTM2

317. (No1)
   2.8935e-08 prot_P10620 [extracellular] + pmet_HMR_2084 [mitochondria] → estrone-3,4-quinone [mitochondria] + GSH [mitochondria]
   Genes: MGST1

318. (No2)
   2.8935e-08 prot_Q9H4Y5 [extracellular] + pmet_HMR_2084 [mitochondria] → estrone-3,4-quinone [mitochondria] + GSH [mitochondria]
   Genes: GSTO2

319. (No3)
   2.8935e-08 prot_P09211 [extracellular] + pmet_HMR_2084 [mitochondria] → estrone-3,4-quinone [mitochondria] + GSH [mitochondria]
   Genes: GSTP1

320. (No4)
   2.8935e-08 prot_Q99735 [extracellular] + pmet_HMR_2084 [mitochondria] → estrone-3,4-quinone [mitochondria] + GSH [mitochondria]
   Genes: MGST2

321. (No5)
   2.8935e-08 prot_O43708 [extracellular] + pmet_HMR_2084 [mitochondria] → estrone-3,4-quinone [mitochondria] + GSH [mitochondria]
   Genes: GSTZ1

322. (No6)
   2.8935e-08 prot_P0CG30 [extracellular] + pmet_HMR_2084 [mitochondria] → estrone-3,4-quinone [mitochondria] + GSH [mitochondria]
   Genes: GSTT2B

323. (No7)
   2.8935e-08 prot_P21266 [extracellular] + pmet_HMR_2084 [mitochondria] → estrone-3,4-quinone [mitochondria] + GSH [mitochondria]
   Genes: GSTM3

324. (No8)
   2.8935e-08 prot_O14880 [extracellular] + pmet_HMR_2084 [mitochondria] → estrone-3,4-quinone [mitochondria] + GSH [mitochondria]
   Genes: MGST3

325. (No9)
   2.8935e-08 prot_P78417 [extracellular] + pmet_HMR_2084 [mitochondria] → estrone-3,4-quinone [mitochondria] + GSH [mitochondria]
   Genes: GSTO1

326. (No10)
   2.8935e-08 prot_Q03013 [extracellular] + pmet_HMR_2084 [mitochondria] → estrone-3,4-quinone [mitochondria] + GSH [mitochondria]
   Genes: GSTM4

327. (No11)
   2.8935e-08 prot_O15217 [extracellular] + pmet_HMR_2084 [mitochondria] → estrone-3,4-quinone [mitochondria] + GSH [mitochondria]
   Genes: GSTA4

328. (No12)
   2.8935e-08 prot_Q9Y2Q3 [extracellular] + pmet_HMR_2084 [mitochondria] → estrone-3,4-quinone [mitochondria] + GSH [mitochondria]
   Genes: GSTK1

329. (No13)
   2.8935e-08 prot_P28161 [extracellular] + pmet_HMR_2084 [mitochondria] → estrone-3,4-quinone [mitochondria] + GSH [mitochondria]
   Genes: GSTM2

330. (reversible) (No2)
   2.0276e-07 prot_Q9H4Y5 [extracellular] + pmet_HMR_2084_REV [mitochondria] → 4-hydroxyestrone-2-S-glutathione [mitochondria]
   Genes: GSTO2

331. (reversible) (No3)
   2.0276e-07 prot_P09211 [extracellular] + pmet_HMR_2084_REV [mitochondria] → 4-hydroxyestrone-2-S-glutathione [mitochondria]
   Genes: GSTP1

332. (reversible) (No4)
   2.0276e-07 prot_Q99735 [extracellular] + pmet_HMR_2084_REV [mitochondria] → 4-hydroxyestrone-2-S-glutathione [mitochondria]
   Genes: MGST2

333. (reversible) (No5)
   2.0276e-07 prot_O43708 [extracellular] + pmet_HMR_2084_REV [mitochondria] → 4-hydroxyestrone-2-S-glutathione [mitochondria]
   Genes: GSTZ1

334. (reversible) (No6)
   2.0276e-07 prot_P0CG30 [extracellular] + pmet_HMR_2084_REV [mitochondria] → 4-hydroxyestrone-2-S-glutathione [mitochondria]
   Genes: GSTT2B

335. (reversible) (No7)
   2.0276e-07 prot_P21266 [extracellular] + pmet_HMR_2084_REV [mitochondria] → 4-hydroxyestrone-2-S-glutathione [mitochondria]
   Genes: GSTM3

336. (reversible) (No8)
   2.0276e-07 prot_O14880 [extracellular] + pmet_HMR_2084_REV [mitochondria] → 4-hydroxyestrone-2-S-glutathione [mitochondria]
   Genes: MGST3

337. (reversible) (No9)
   2.0276e-07 prot_P78417 [extracellular] + pmet_HMR_2084_REV [mitochondria] → 4-hydroxyestrone-2-S-glutathione [mitochondria]
   Genes: GSTO1

338. (reversible) (No10)
   2.0276e-07 prot_Q03013 [extracellular] + pmet_HMR_2084_REV [mitochondria] → 4-hydroxyestrone-2-S-glutathione [mitochondria]
   Genes: GSTM4

339. (reversible) (No11)
   2.0276e-07 prot_O15217 [extracellular] + pmet_HMR_2084_REV [mitochondria] → 4-hydroxyestrone-2-S-glutathione [mitochondria]
   Genes: GSTA4

340. (reversible) (No12)
   2.0276e-07 prot_Q9Y2Q3 [extracellular] + pmet_HMR_2084_REV [mitochondria] → 4-hydroxyestrone-2-S-glutathione [mitochondria]
   Genes: GSTK1

341. (reversible) (No13)
   2.0276e-07 prot_P28161 [extracellular] + pmet_HMR_2084_REV [mitochondria] → 4-hydroxyestrone-2-S-glutathione [mitochondria]
   Genes: GSTM2

342. (reversible) (No2)
   2.8935e-08 prot_Q9H4Y5 [extracellular] + pmet_HMR_2111_REV [mitochondria] → 17beta-estradiol-2,3-quinone [mitochondria] + GSH [mitochondria]
   Genes: GSTO2

343. (reversible) (No3)
   2.8935e-08 prot_P09211 [extracellular] + pmet_HMR_2111_REV [mitochondria] → 17beta-estradiol-2,3-quinone [mitochondria] + GSH [mitochondria]
   Genes: GSTP1

344. (reversible) (No4)
   2.8935e-08 prot_Q99735 [extracellular] + pmet_HMR_2111_REV [mitochondria] → 17beta-estradiol-2,3-quinone [mitochondria] + GSH [mitochondria]
   Genes: MGST2

345. (reversible) (No5)
   2.8935e-08 prot_O43708 [extracellular] + pmet_HMR_2111_REV [mitochondria] → 17beta-estradiol-2,3-quinone [mitochondria] + GSH [mitochondria]
   Genes: GSTZ1

346. (reversible) (No6)
   2.8935e-08 prot_P0CG30 [extracellular] + pmet_HMR_2111_REV [mitochondria] → 17beta-estradiol-2,3-quinone [mitochondria] + GSH [mitochondria]
   Genes: GSTT2B

347. (reversible) (No7)
   2.8935e-08 prot_P21266 [extracellular] + pmet_HMR_2111_REV [mitochondria] → 17beta-estradiol-2,3-quinone [mitochondria] + GSH [mitochondria]
   Genes: GSTM3

348. (reversible) (No8)
   2.8935e-08 prot_O14880 [extracellular] + pmet_HMR_2111_REV [mitochondria] → 17beta-estradiol-2,3-quinone [mitochondria] + GSH [mitochondria]
   Genes: MGST3

349. (reversible) (No9)
   2.8935e-08 prot_P78417 [extracellular] + pmet_HMR_2111_REV [mitochondria] → 17beta-estradiol-2,3-quinone [mitochondria] + GSH [mitochondria]
   Genes: GSTO1

350. (reversible) (No10)
   2.8935e-08 prot_Q03013 [extracellular] + pmet_HMR_2111_REV [mitochondria] → 17beta-estradiol-2,3-quinone [mitochondria] + GSH [mitochondria]
   Genes: GSTM4

351. (reversible) (No11)
   2.8935e-08 prot_O15217 [extracellular] + pmet_HMR_2111_REV [mitochondria] → 17beta-estradiol-2,3-quinone [mitochondria] + GSH [mitochondria]
   Genes: GSTA4

352. (reversible) (No12)
   2.8935e-08 prot_Q9Y2Q3 [extracellular] + pmet_HMR_2111_REV [mitochondria] → 17beta-estradiol-2,3-quinone [mitochondria] + GSH [mitochondria]
   Genes: GSTK1

353. (reversible) (No13)
   2.8935e-08 prot_P28161 [extracellular] + pmet_HMR_2111_REV [mitochondria] → 17beta-estradiol-2,3-quinone [mitochondria] + GSH [mitochondria]
   Genes: GSTM2

354. (No2)
   2.0276e-07 prot_Q9H4Y5 [extracellular] + pmet_HMR_2111 [mitochondria] → 2-hydroxy-17beta-estradiol-1-S-glutathione [mitochondria]
   Genes: GSTO2

355. (No3)
   2.0276e-07 prot_P09211 [extracellular] + pmet_HMR_2111 [mitochondria] → 2-hydroxy-17beta-estradiol-1-S-glutathione [mitochondria]
   Genes: GSTP1

356. (No4)
   2.0276e-07 prot_Q99735 [extracellular] + pmet_HMR_2111 [mitochondria] → 2-hydroxy-17beta-estradiol-1-S-glutathione [mitochondria]
   Genes: MGST2

357. (No5)
   2.0276e-07 prot_O43708 [extracellular] + pmet_HMR_2111 [mitochondria] → 2-hydroxy-17beta-estradiol-1-S-glutathione [mitochondria]
   Genes: GSTZ1

358. (No6)
   2.0276e-07 prot_P0CG30 [extracellular] + pmet_HMR_2111 [mitochondria] → 2-hydroxy-17beta-estradiol-1-S-glutathione [mitochondria]
   Genes: GSTT2B

359. (No7)
   2.0276e-07 prot_P21266 [extracellular] + pmet_HMR_2111 [mitochondria] → 2-hydroxy-17beta-estradiol-1-S-glutathione [mitochondria]
   Genes: GSTM3

360. (No8)
   2.0276e-07 prot_O14880 [extracellular] + pmet_HMR_2111 [mitochondria] → 2-hydroxy-17beta-estradiol-1-S-glutathione [mitochondria]
   Genes: MGST3

361. (No9)
   2.0276e-07 prot_P78417 [extracellular] + pmet_HMR_2111 [mitochondria] → 2-hydroxy-17beta-estradiol-1-S-glutathione [mitochondria]
   Genes: GSTO1

362. (No10)
   2.0276e-07 prot_Q03013 [extracellular] + pmet_HMR_2111 [mitochondria] → 2-hydroxy-17beta-estradiol-1-S-glutathione [mitochondria]
   Genes: GSTM4

363. (No11)
   2.0276e-07 prot_O15217 [extracellular] + pmet_HMR_2111 [mitochondria] → 2-hydroxy-17beta-estradiol-1-S-glutathione [mitochondria]
   Genes: GSTA4

364. (No12)
   2.0276e-07 prot_Q9Y2Q3 [extracellular] + pmet_HMR_2111 [mitochondria] → 2-hydroxy-17beta-estradiol-1-S-glutathione [mitochondria]
   Genes: GSTK1

365. (No13)
   2.0276e-07 prot_P28161 [extracellular] + pmet_HMR_2111 [mitochondria] → 2-hydroxy-17beta-estradiol-1-S-glutathione [mitochondria]
   Genes: GSTM2

366. (reversible) (No2)
   2.8935e-08 prot_Q9H4Y5 [extracellular] + pmet_HMR_2107_REV [mitochondria] → 17beta-estradiol-2,3-quinone [mitochondria] + GSH [mitochondria]
   Genes: GSTO2

367. (reversible) (No3)
   2.8935e-08 prot_P09211 [extracellular] + pmet_HMR_2107_REV [mitochondria] → 17beta-estradiol-2,3-quinone [mitochondria] + GSH [mitochondria]
   Genes: GSTP1

368. (reversible) (No4)
   2.8935e-08 prot_Q99735 [extracellular] + pmet_HMR_2107_REV [mitochondria] → 17beta-estradiol-2,3-quinone [mitochondria] + GSH [mitochondria]
   Genes: MGST2

369. (reversible) (No5)
   2.8935e-08 prot_O43708 [extracellular] + pmet_HMR_2107_REV [mitochondria] → 17beta-estradiol-2,3-quinone [mitochondria] + GSH [mitochondria]
   Genes: GSTZ1

370. (reversible) (No6)
   2.8935e-08 prot_P0CG30 [extracellular] + pmet_HMR_2107_REV [mitochondria] → 17beta-estradiol-2,3-quinone [mitochondria] + GSH [mitochondria]
   Genes: GSTT2B

371. (reversible) (No7)
   2.8935e-08 prot_P21266 [extracellular] + pmet_HMR_2107_REV [mitochondria] → 17beta-estradiol-2,3-quinone [mitochondria] + GSH [mitochondria]
   Genes: GSTM3

372. (reversible) (No8)
   2.8935e-08 prot_O14880 [extracellular] + pmet_HMR_2107_REV [mitochondria] → 17beta-estradiol-2,3-quinone [mitochondria] + GSH [mitochondria]
   Genes: MGST3

373. (reversible) (No9)
   2.8935e-08 prot_P78417 [extracellular] + pmet_HMR_2107_REV [mitochondria] → 17beta-estradiol-2,3-quinone [mitochondria] + GSH [mitochondria]
   Genes: GSTO1

374. (reversible) (No10)
   2.8935e-08 prot_Q03013 [extracellular] + pmet_HMR_2107_REV [mitochondria] → 17beta-estradiol-2,3-quinone [mitochondria] + GSH [mitochondria]
   Genes: GSTM4

375. (reversible) (No11)
   2.8935e-08 prot_O15217 [extracellular] + pmet_HMR_2107_REV [mitochondria] → 17beta-estradiol-2,3-quinone [mitochondria] + GSH [mitochondria]
   Genes: GSTA4

376. (reversible) (No12)
   2.8935e-08 prot_Q9Y2Q3 [extracellular] + pmet_HMR_2107_REV [mitochondria] → 17beta-estradiol-2,3-quinone [mitochondria] + GSH [mitochondria]
   Genes: GSTK1

377. (reversible) (No13)
   2.8935e-08 prot_P28161 [extracellular] + pmet_HMR_2107_REV [mitochondria] → 17beta-estradiol-2,3-quinone [mitochondria] + GSH [mitochondria]
   Genes: GSTM2

378. (No2)
   2.0276e-07 prot_Q9H4Y5 [extracellular] + pmet_HMR_2107 [mitochondria] → 2-hydroxy-17beta-estradiol-4-S-glutathione [mitochondria]
   Genes: GSTO2

379. (No3)
   2.0276e-07 prot_P09211 [extracellular] + pmet_HMR_2107 [mitochondria] → 2-hydroxy-17beta-estradiol-4-S-glutathione [mitochondria]
   Genes: GSTP1

380. (No4)
   2.0276e-07 prot_Q99735 [extracellular] + pmet_HMR_2107 [mitochondria] → 2-hydroxy-17beta-estradiol-4-S-glutathione [mitochondria]
   Genes: MGST2

381. (No5)
   2.0276e-07 prot_O43708 [extracellular] + pmet_HMR_2107 [mitochondria] → 2-hydroxy-17beta-estradiol-4-S-glutathione [mitochondria]
   Genes: GSTZ1

382. (No6)
   2.0276e-07 prot_P0CG30 [extracellular] + pmet_HMR_2107 [mitochondria] → 2-hydroxy-17beta-estradiol-4-S-glutathione [mitochondria]
   Genes: GSTT2B

383. (No7)
   2.0276e-07 prot_P21266 [extracellular] + pmet_HMR_2107 [mitochondria] → 2-hydroxy-17beta-estradiol-4-S-glutathione [mitochondria]
   Genes: GSTM3

384. (No8)
   2.0276e-07 prot_O14880 [extracellular] + pmet_HMR_2107 [mitochondria] → 2-hydroxy-17beta-estradiol-4-S-glutathione [mitochondria]
   Genes: MGST3

385. (No9)
   2.0276e-07 prot_P78417 [extracellular] + pmet_HMR_2107 [mitochondria] → 2-hydroxy-17beta-estradiol-4-S-glutathione [mitochondria]
   Genes: GSTO1

386. (No10)
   2.0276e-07 prot_Q03013 [extracellular] + pmet_HMR_2107 [mitochondria] → 2-hydroxy-17beta-estradiol-4-S-glutathione [mitochondria]
   Genes: GSTM4

387. (No11)
   2.0276e-07 prot_O15217 [extracellular] + pmet_HMR_2107 [mitochondria] → 2-hydroxy-17beta-estradiol-4-S-glutathione [mitochondria]
   Genes: GSTA4

388. (No12)
   2.0276e-07 prot_Q9Y2Q3 [extracellular] + pmet_HMR_2107 [mitochondria] → 2-hydroxy-17beta-estradiol-4-S-glutathione [mitochondria]
   Genes: GSTK1

389. (No13)
   2.0276e-07 prot_P28161 [extracellular] + pmet_HMR_2107 [mitochondria] → 2-hydroxy-17beta-estradiol-4-S-glutathione [mitochondria]
   Genes: GSTM2

390. (reversible) (No2)
   2.8935e-08 prot_Q9H4Y5 [extracellular] + pmet_HMR_2096_REV [mitochondria] → 17beta-estradiol-3,4-quinone [mitochondria] + GSH [mitochondria]
   Genes: GSTO2

391. (reversible) (No3)
   2.8935e-08 prot_P09211 [extracellular] + pmet_HMR_2096_REV [mitochondria] → 17beta-estradiol-3,4-quinone [mitochondria] + GSH [mitochondria]
   Genes: GSTP1

392. (reversible) (No4)
   2.8935e-08 prot_Q99735 [extracellular] + pmet_HMR_2096_REV [mitochondria] → 17beta-estradiol-3,4-quinone [mitochondria] + GSH [mitochondria]
   Genes: MGST2

393. (reversible) (No5)
   2.8935e-08 prot_O43708 [extracellular] + pmet_HMR_2096_REV [mitochondria] → 17beta-estradiol-3,4-quinone [mitochondria] + GSH [mitochondria]
   Genes: GSTZ1

394. (reversible) (No6)
   2.8935e-08 prot_P0CG30 [extracellular] + pmet_HMR_2096_REV [mitochondria] → 17beta-estradiol-3,4-quinone [mitochondria] + GSH [mitochondria]
   Genes: GSTT2B

395. (reversible) (No7)
   2.8935e-08 prot_P21266 [extracellular] + pmet_HMR_2096_REV [mitochondria] → 17beta-estradiol-3,4-quinone [mitochondria] + GSH [mitochondria]
   Genes: GSTM3

396. (reversible) (No8)
   2.8935e-08 prot_O14880 [extracellular] + pmet_HMR_2096_REV [mitochondria] → 17beta-estradiol-3,4-quinone [mitochondria] + GSH [mitochondria]
   Genes: MGST3

397. (reversible) (No9)
   2.8935e-08 prot_P78417 [extracellular] + pmet_HMR_2096_REV [mitochondria] → 17beta-estradiol-3,4-quinone [mitochondria] + GSH [mitochondria]
   Genes: GSTO1

398. (reversible) (No10)
   2.8935e-08 prot_Q03013 [extracellular] + pmet_HMR_2096_REV [mitochondria] → 17beta-estradiol-3,4-quinone [mitochondria] + GSH [mitochondria]
   Genes: GSTM4

399. (reversible) (No11)
   2.8935e-08 prot_O15217 [extracellular] + pmet_HMR_2096_REV [mitochondria] → 17beta-estradiol-3,4-quinone [mitochondria] + GSH [mitochondria]
   Genes: GSTA4

400. (reversible) (No12)
   2.8935e-08 prot_Q9Y2Q3 [extracellular] + pmet_HMR_2096_REV [mitochondria] → 17beta-estradiol-3,4-quinone [mitochondria] + GSH [mitochondria]
   Genes: GSTK1

401. (reversible) (No13)
   2.8935e-08 prot_P28161 [extracellular] + pmet_HMR_2096_REV [mitochondria] → 17beta-estradiol-3,4-quinone [mitochondria] + GSH [mitochondria]
   Genes: GSTM2

402. (No2)
   2.0276e-07 prot_Q9H4Y5 [extracellular] + pmet_HMR_2096 [mitochondria] → 4-hydroxy-17beta-estradiol-2-S-glutathione [mitochondria]
   Genes: GSTO2

403. (No3)
   2.0276e-07 prot_P09211 [extracellular] + pmet_HMR_2096 [mitochondria] → 4-hydroxy-17beta-estradiol-2-S-glutathione [mitochondria]
   Genes: GSTP1

404. (No4)
   2.0276e-07 prot_Q99735 [extracellular] + pmet_HMR_2096 [mitochondria] → 4-hydroxy-17beta-estradiol-2-S-glutathione [mitochondria]
   Genes: MGST2

405. (No5)
   2.0276e-07 prot_O43708 [extracellular] + pmet_HMR_2096 [mitochondria] → 4-hydroxy-17beta-estradiol-2-S-glutathione [mitochondria]
   Genes: GSTZ1

406. (No6)
   2.0276e-07 prot_P0CG30 [extracellular] + pmet_HMR_2096 [mitochondria] → 4-hydroxy-17beta-estradiol-2-S-glutathione [mitochondria]
   Genes: GSTT2B

407. (No7)
   2.0276e-07 prot_P21266 [extracellular] + pmet_HMR_2096 [mitochondria] → 4-hydroxy-17beta-estradiol-2-S-glutathione [mitochondria]
   Genes: GSTM3

408. (No8)
   2.0276e-07 prot_O14880 [extracellular] + pmet_HMR_2096 [mitochondria] → 4-hydroxy-17beta-estradiol-2-S-glutathione [mitochondria]
   Genes: MGST3

409. (No9)
   2.0276e-07 prot_P78417 [extracellular] + pmet_HMR_2096 [mitochondria] → 4-hydroxy-17beta-estradiol-2-S-glutathione [mitochondria]
   Genes: GSTO1

410. (No10)
   2.0276e-07 prot_Q03013 [extracellular] + pmet_HMR_2096 [mitochondria] → 4-hydroxy-17beta-estradiol-2-S-glutathione [mitochondria]
   Genes: GSTM4

411. (No11)
   2.0276e-07 prot_O15217 [extracellular] + pmet_HMR_2096 [mitochondria] → 4-hydroxy-17beta-estradiol-2-S-glutathione [mitochondria]
   Genes: GSTA4

412. (No12)
   2.0276e-07 prot_Q9Y2Q3 [extracellular] + pmet_HMR_2096 [mitochondria] → 4-hydroxy-17beta-estradiol-2-S-glutathione [mitochondria]
   Genes: GSTK1

413. (No13)
   2.0276e-07 prot_P28161 [extracellular] + pmet_HMR_2096 [mitochondria] → 4-hydroxy-17beta-estradiol-2-S-glutathione [mitochondria]
   Genes: GSTM2

414. (No2)
   2.8935e-08 prot_Q9H4Y5 [extracellular] + pmet_HMR_2073 [mitochondria] → estrone-2,3-quinone [mitochondria] + GSH [mitochondria]
   Genes: GSTO2